A KEGG organism pathway
Organism: Rickettsia typhi Wilmington (Prokaryotes > Bacteria > Alphaproteobacteria > Rickettsia)
The steps and any description are KEGG's general ones. This genome's genes are matched to them by orthology.

## Reactions
- UDP-glucose => UDP-glucuronate. UDP-glucose + H2O + 2 NAD+ <=> UDP-glucuronate + 2 NADH + 2 H+ (R00286, EC 1.1.1.22). Catalysed by UDPglucose 6-dehydrogenase: udg (RT0766).
- dTDP-4-dehydro-beta-L-rhamnose => dTDP-L-rhamnose. dTDP-L-rhamnose + NADP+ <=> dTDP-4-dehydro-beta-L-rhamnose + NADPH + H+ (R02777, EC 1.1.1.133). Catalysed by dTDP-4-dehydrorhamnose reductase: rmlD (RT0322).
- UDP-2-acetamido-2,6-dideoxy-beta-L-talose <=> UDP-N-acetyl-beta-L-fucosamine (R10676, EC 5.1.3.28). Catalysed by UDP-N-acetyl-L-fucosamine synthase: rffE (RT0324).
- UDP-N-acetyl-alpha-D-glucosamine <=> UDP-N-acetyl-D-mannosamine (R00420, EC 5.1.3.14). Catalysed by UDP-N-acetylglucosamine 2-epimerase (non-hydrolysing): rffE.

## Other genes on the map
- RT0323: sugar epimerase [K17716; EC 5.1.3.2]
- exoC (RT0494): Phosphomannose mutase [K01840; EC 5.4.2.8]

Name of this pathway: O-Antigen nucleotide sugar biosynthesis - Rickettsia typhi Wilmington
KEGG pathway rty00541
Class: Metabolism > Glycan biosynthesis and metabolism
